A KEGG organism pathway
Organism: Prodigiosinella aquatilis (Prokaryotes > Bacteria > Enterobacteria > Prodigiosinella) (part 1 of 2)
Derived from the reference map by orthology, which does not show that the pathway is active here.

## Reaction sequence 1
Step 1: Malonyl-[acyl-carrier protein] => Malonyl-[acp] methyl ester. S-Adenosyl-L-methionine + Malonyl-[acyl-carrier protein] <=> S-Adenosyl-L-homocysteine + Malonyl-[acp] methyl ester (R09543, EC 2.1.1.197). Catalysed by malonyl-CoA O-methyltransferase: bioC (PCO85_13230).
Step 2: Malonyl-[acp] methyl ester => 3-Ketoglutaryl-[acp] methyl ester. Malonyl-[acp] methyl ester + Malonyl-[acyl-carrier protein] <=> 3-Ketoglutaryl-[acp] methyl ester + CO2 + Acyl-carrier protein (R10115, EC 2.3.1.179, 2.3.1.41). Catalysed by 3-oxoacyl-[acyl-carrier-protein] synthase I: fabB (PCO85_15200); 3-oxoacyl-[acyl-carrier-protein] synthase II: fabF (PCO85_12690).
Step 3: 3-Ketoglutaryl-[acp] methyl ester => 3-Hydroxyglutaryl-[acp] methyl ester. 3-Ketoglutaryl-[acp] methyl ester + NADPH + H+ <=> 3-Hydroxyglutaryl-[acp] methyl ester + NADP+ (R10116, EC 1.1.1.100). Catalysed by 3-oxoacyl-[acyl-carrier protein] reductase: PCO85_07890, fabG (PCO85_12700).
Step 4: 3-Hydroxyglutaryl-[acp] methyl ester => Enoylglutaryl-[acp] methyl ester. 3-Hydroxyglutaryl-[acp] methyl ester <=> Enoylglutaryl-[acp] methyl ester + H2O (R10117, EC 4.2.1.59). Catalysed by 3-hydroxyacyl-[acyl-carrier-protein] dehydratase: fabZ (PCO85_06055).
Step 5: Enoylglutaryl-[acp] methyl ester => Glutaryl-[acp] methyl ester. Enoylglutaryl-[acp] methyl ester + NADPH + H+ <=> Glutaryl-[acp] methyl ester + NADP+ (R10118, EC 1.3.1.10). Catalysed by enoyl-[acyl-carrier protein] reductase I: fabI (PCO85_12145).
Step 6: Glutaryl-[acp] methyl ester => 3-Ketopimeloyl-[acp] methyl ester. Glutaryl-[acp] methyl ester + Malonyl-[acyl-carrier protein] <=> 3-Ketopimeloyl-[acp] methyl ester + CO2 + Acyl-carrier protein (R10119, EC 2.3.1.179, 2.3.1.41). Catalysed by 3-oxoacyl-[acyl-carrier-protein] synthase I: fabB; 3-oxoacyl-[acyl-carrier-protein] synthase II: fabF.
Step 7: 3-Ketopimeloyl-[acp] methyl ester => 3-Hydroxypimeloyl-[acp] methyl ester. 3-Ketopimeloyl-[acp] methyl ester + NADPH + H+ <=> 3-Hydroxypimeloyl-[acp] methyl ester + NADP+ (R10120, EC 1.1.1.100). Catalysed by 3-oxoacyl-[acyl-carrier protein] reductase: PCO85_07890, fabG.
Step 8: 3-Hydroxypimeloyl-[acp] methyl ester => Enoylpimeloyl-[acp] methyl ester. 3-Hydroxypimeloyl-[acp] methyl ester <=> Enoylpimeloyl-[acp] methyl ester + H2O (R10121, EC 4.2.1.59). Catalysed by 3-hydroxyacyl-[acyl-carrier-protein] dehydratase: fabZ.
Step 9: Enoylpimeloyl-[acp] methyl ester => Pimeloyl-[acyl-carrier protein] methyl ester. Enoylpimeloyl-[acp] methyl ester + NADPH + H+ <=> Pimeloyl-[acyl-carrier protein] methyl ester + NADP+ (R10122, EC 1.3.1.10). Catalysed by enoyl-[acyl-carrier protein] reductase I: fabI.
Step 10: Pimeloyl-[acyl-carrier protein] methyl ester => Pimeloyl-[acyl-carrier protein]. Pimeloyl-[acyl-carrier protein] methyl ester + H2O <=> Pimeloyl-[acyl-carrier protein] + Methanol (R09725, EC 3.1.1.85). Catalysed by pimeloyl-[acyl-carrier protein] methyl ester esterase: bioH (PCO85_01765).

## Reaction sequence 2
Step 1: GTP => 2,5-Diamino-6-(5-phospho-D-ribosylamino)pyrimidin-4(3H)-one. GTP + 4 H2O <=> Formate + 2,5-Diamino-6-(5-phospho-D-ribosylamino)pyrimidin-4(3H)-one + 2 Orthophosphate (R00425, EC 3.5.4.25). Catalysed by GTP cyclohydrolase II: ribA (PCO85_12205).
Step 2: 2,5-Diamino-6-(5-phospho-D-ribosylamino)pyrimidin-4(3H)-one => 5-Amino-6-(5'-phosphoribosylamino)uracil. 2,5-Diamino-6-(5-phospho-D-ribosylamino)pyrimidin-4(3H)-one + H2O <=> 5-Amino-6-(5'-phosphoribosylamino)uracil + Ammonia (R03459, EC 3.5.4.26). Catalysed by diaminohydroxyphosphoribosylaminopyrimidine deaminase / 5-amino-6-(5-phosphoribosylamino)uracil reductase: ribD (PCO85_06395).
Step 3: 5-Amino-6-(5'-phosphoribosylamino)uracil => 5-Amino-6-(5'-phospho-D-ribitylamino)uracil. 5-Amino-6-(5'-phospho-D-ribitylamino)uracil + NADP+ <=> 5-Amino-6-(5'-phosphoribosylamino)uracil + NADPH + H+ (R03458, EC 1.1.1.193). Catalysed by diaminohydroxyphosphoribosylaminopyrimidine deaminase / 5-amino-6-(5-phosphoribosylamino)uracil reductase: ribD.
Step 4: 5-Amino-6-(5'-phospho-D-ribitylamino)uracil => 5-Amino-6-(1-D-ribitylamino)uracil. 5-Amino-6-(5'-phospho-D-ribitylamino)uracil + H2O <=> 5-Amino-6-(1-D-ribitylamino)uracil + Orthophosphate (R07280, EC 3.1.3.104). Catalysed by FMN hydrolase / 5-amino-6-(5-phospho-D-ribitylamino)uracil phosphatase: yigB (PCO85_21420).
Step 5: New starting compound: D-Ribulose 5-phosphate => L-3,4-Dihydroxybutan-2-one 4-phosphate. D-Ribulose 5-phosphate <=> L-3,4-Dihydroxybutan-2-one 4-phosphate + Formate (R07281, EC 4.1.99.12). Catalysed by 3,4-dihydroxy 2-butanone 4-phosphate synthase: ribB (PCO85_04520).
Step 6: 5-Amino-6-(1-D-ribitylamino)uracil + L-3,4-Dihydroxybutan-2-one 4-phosphate => 6,7-Dimethyl-8-(D-ribityl)lumazine. 5-Amino-6-(1-D-ribitylamino)uracil + L-3,4-Dihydroxybutan-2-one 4-phosphate <=> 6,7-Dimethyl-8-(D-ribityl)lumazine + 2 H2O + Orthophosphate (R04457, EC 2.5.1.78). Catalysed by 6,7-dimethyl-8-ribityllumazine synthase: ribE (PCO85_06400).
Step 7: 6,7-Dimethyl-8-(D-ribityl)lumazine => Riboflavin. 2 6,7-Dimethyl-8-(D-ribityl)lumazine <=> Riboflavin + 5-Amino-6-(1-D-ribitylamino)uracil (R00066, EC 2.5.1.9). Catalysed by riboflavin synthase: PCO85_12295.
Step 8: Riboflavin => FMN. ATP + Riboflavin <=> ADP + FMN (R00549, EC 2.7.1.26). Catalysed by riboflavin kinase / FMN adenylyltransferase: ribF (PCO85_19675).
Step 9: FMN => FAD. ATP + FMN <=> Diphosphate + FAD (R00161, EC 2.7.7.2). Catalysed by riboflavin kinase / FMN adenylyltransferase: ribF.

## Reaction sequence 3
Step 1: Chorismate <=> Isochorismate (R01717, EC 5.4.4.2). Catalysed by menaquinone-specific isochorismate synthase: menF (PCO85_06760).
Step 2: Isochorismate => 2-Succinyl-5-enolpyruvyl-6-hydroxy-3-cyclohexene-1-carboxylate. Isochorismate + 2-Oxoglutarate <=> 2-Succinyl-5-enolpyruvyl-6-hydroxy-3-cyclohexene-1-carboxylate + CO2 (R08165, EC 2.2.1.9). Catalysed by 2-succinyl-5-enolpyruvyl-6-hydroxy-3-cyclohexene-1-carboxylate synthase: menD (PCO85_06765).
Step 3: 2-Succinyl-5-enolpyruvyl-6-hydroxy-3-cyclohexene-1-carboxylate => (1R,6R)-6-Hydroxy-2-succinylcyclohexa-2,4-diene-1-carboxylate. 2-Succinyl-5-enolpyruvyl-6-hydroxy-3-cyclohexene-1-carboxylate <=> (1R,6R)-6-Hydroxy-2-succinylcyclohexa-2,4-diene-1-carboxylate + Pyruvate (R08166, EC 4.2.99.20). Catalysed by 2-succinyl-6-hydroxy-2,4-cyclohexadiene-1-carboxylate synthase: menH (PCO85_06770).
Step 4: (1R,6R)-6-Hydroxy-2-succinylcyclohexa-2,4-diene-1-carboxylate => 2-Succinylbenzoate. 2-Succinylbenzoate + H2O <=> (1R,6R)-6-Hydroxy-2-succinylcyclohexa-2,4-diene-1-carboxylate (R04031, EC 4.2.1.113). Catalysed by o-succinylbenzoate synthase: menC (PCO85_06780).
Step 5: 2-Succinylbenzoate => 2-Succinylbenzoyl-CoA. ATP + 2-Succinylbenzoate + CoA <=> AMP + Diphosphate + 2-Succinylbenzoyl-CoA (R04030, EC 6.2.1.26). Catalysed by o-succinylbenzoate---CoA ligase: menE (PCO85_06785).
Step 6: 2-Succinylbenzoyl-CoA => 1,4-Dihydroxy-2-naphthoyl-CoA. 2-Succinylbenzoyl-CoA <=> 1,4-Dihydroxy-2-naphthoyl-CoA + H2O (R07263, EC 4.1.3.36). Catalysed by naphthoate synthase: menB (PCO85_06775).
Step 7: 1,4-Dihydroxy-2-naphthoyl-CoA => 1,4-Dihydroxy-2-naphthoate. 1,4-Dihydroxy-2-naphthoyl-CoA + H2O <=> 1,4-Dihydroxy-2-naphthoate + CoA (R07262, EC 3.1.2.28). Catalysed by 1,4-dihydroxy-2-naphthoyl-CoA hydrolase: PCO85_12395.
Step 8: 1,4-Dihydroxy-2-naphthoate + all-trans-Polyprenyl diphosphate => Demethylmenaquinol. all-trans-Polyprenyl diphosphate + 1,4-Dihydroxy-2-naphthoate <=> Demethylmenaquinol + Diphosphate + CO2 (R10757, EC 2.5.1.74). Catalysed by 1,4-dihydroxy-2-naphthoate polyprenyltransferase: PCO85_21915.
Step 9: Demethylmenaquinol => Menaquinol. Demethylmenaquinol + S-Adenosyl-L-methionine <=> Menaquinol + S-Adenosyl-L-homocysteine (R09736, EC 2.1.1.163). Catalysed by demethylmenaquinone methyltransferase / 2-methoxy-6-polyprenyl-1,4-benzoquinol methylase: ubiE (PCO85_01210).

## Reaction sequence 4
Step 1: Chorismate <=> 4-Hydroxybenzoate. 4-Hydroxybenzoate + Pyruvate <=> Chorismate (R01302, EC 4.1.3.40). Catalysed by chorismate lyase: ubiC (PCO85_02805).
Step 2: 4-Hydroxybenzoate + all-trans-Polyprenyl diphosphate => 4-Hydroxy-3-polyprenylbenzoate. all-trans-Polyprenyl diphosphate + 4-Hydroxybenzoate <=> 4-Hydroxy-3-polyprenylbenzoate + Diphosphate (R05000, EC 2.5.1.39). Catalysed by 4-hydroxybenzoate polyprenyltransferase: ubiA (PCO85_02810).
Step 3: 4-Hydroxy-3-polyprenylbenzoate => 2-Polyprenylphenol. 2-Polyprenylphenol + CO2 <=> 4-Hydroxy-3-polyprenylbenzoate (R04985, EC 4.1.1.98). Catalysed by 4-hydroxy-3-polyprenylbenzoate decarboxylase: ubiD (PCO85_01255); flavin prenyltransferase: PCO85_05055, PCO85_15120.
Step 4: 2-Polyprenylphenol => 2-Polyprenyl-6-hydroxyphenol. 2-Polyprenylphenol + NADPH + H+ + Oxygen <=> 2-Polyprenyl-6-hydroxyphenol + NADP+ + H2O (R08768, EC 1.14.13.240). Catalysed by 2-polyprenylphenol 6-hydroxylase: ubiI (PCO85_02545).
Step 5: 2-Polyprenyl-6-hydroxyphenol => 2-Polyprenyl-6-methoxyphenol. 2-Polyprenyl-6-hydroxyphenol + S-Adenosyl-L-methionine <=> 2-Polyprenyl-6-methoxyphenol + S-Adenosyl-L-homocysteine (R08769, EC 2.1.1.222). Catalysed by 2-polyprenyl-6-hydroxyphenyl methylase / 3-demethylubiquinone-9 3-methyltransferase: ubiG (PCO85_06730).
Step 6: 2-Polyprenyl-6-methoxyphenol => 2-Methoxy-6-all-trans-polyprenyl-1,4-benzoquinol. 2-Polyprenyl-6-methoxyphenol + Oxygen <=> 2-Methoxy-6-all-trans-polyprenyl-1,4-benzoquinol + H2O (R12658, EC 1.14.13.-). Catalysed by 2-octaprenyl-6-methoxyphenol hydroxylase: ubiH (PCO85_02550).
Step 7: 2-Methoxy-6-all-trans-polyprenyl-1,4-benzoquinol => 5-Methoxy-2-methyl-3-(all-trans-polyprenyl)benzene-1,4-diol. S-Adenosyl-L-methionine + 2-Methoxy-6-all-trans-polyprenyl-1,4-benzoquinol <=> S-Adenosyl-L-homocysteine + 5-Methoxy-2-methyl-3-(all-trans-polyprenyl)benzene-1,4-diol (R09737, EC 2.1.1.201). Catalysed by demethylmenaquinone methyltransferase / 2-methoxy-6-polyprenyl-1,4-benzoquinol methylase: ubiE.
Step 8: 5-Methoxy-2-methyl-3-(all-trans-polyprenyl)benzene-1,4-diol => 3-Demethylubiquinol. 5-Methoxy-2-methyl-3-(all-trans-polyprenyl)benzene-1,4-diol + Reduced acceptor + Oxygen <=> 3-Demethylubiquinol + Acceptor + H2O (R12067, EC 1.14.99.60). Catalysed by 3-demethoxyubiquinol 3-hydroxylase: ubiF (PCO85_07155).
Step 9: 3-Demethylubiquinol => Ubiquinol. S-Adenosyl-L-methionine + 3-Demethylubiquinol <=> S-Adenosyl-L-homocysteine + Ubiquinol (R12657, EC 2.1.1.64). Catalysed by 2-polyprenyl-6-hydroxyphenyl methylase / 3-demethylubiquinone-9 3-methyltransferase: ubiG.

## Reaction sequence 5 (genes listed for only part of it)
Step 1: Sulfur-carrier protein => Adenylyl-[sulfur-carrier protein]. Sulfur-carrier protein + ATP <=> Adenylyl-[sulfur-carrier protein] + Diphosphate (R07459, EC 2.7.7.73). Catalysed by sulfur carrier protein ThiS adenylyltransferase: PCO85_01430.
Step 2: Adenylyl-[sulfur-carrier protein] => Thiocarboxy-[sulfur-carrier protein]. [Enzyme]-S-sulfanylcysteine + Adenylyl-[sulfur-carrier protein] + Reduced acceptor <=> AMP + Thiocarboxy-[sulfur-carrier protein] + [Enzyme]-cysteine + Acceptor (R07461, EC 2.8.1.4). Catalysed by tRNA uracil 4-sulfurtransferase: thiI (PCO85_06430).
Step 3: New starting compound: L-Tyrosine => Iminoglycine. L-Tyrosine + S-Adenosyl-L-methionine + Reduced acceptor <=> Iminoglycine + 4-Cresol + 5'-Deoxyadenosine + L-Methionine + Acceptor (R10246, EC 4.1.99.19). Catalysed by 2-iminoacetate synthase: thiH (PCO85_01415).
Step 4: 1-Deoxy-D-xylulose 5-phosphate + Iminoglycine + Thiocarboxy-[sulfur-carrier protein] => 2-[(2R,5Z)-2-Carboxy-4-methylthiazol-5(2H)-ylidene]ethyl phosphate. 1-Deoxy-D-xylulose 5-phosphate + Iminoglycine + Thiocarboxy-[sulfur-carrier protein] <=> 2-[(2R,5Z)-2-Carboxy-4-methylthiazol-5(2H)-ylidene]ethyl phosphate + Sulfur-carrier protein + 2 H2O (R10247, EC 2.8.1.10). Catalysed by thiazole synthase: PCO85_01420.
Step 5: 2-[(2R,5Z)-2-Carboxy-4-methylthiazol-5(2H)-ylidene]ethyl phosphate => 2-(2-Carboxy-4-methylthiazol-5-yl)ethyl phosphate. Reaction R09977. No gene is listed for this step.
Step 6: New starting compound: Aminoimidazole ribotide => 4-Amino-2-methyl-5-(phosphooxymethyl)pyrimidine. Aminoimidazole ribotide + S-Adenosyl-L-methionine <=> 4-Amino-2-methyl-5-(phosphooxymethyl)pyrimidine + 5'-Deoxyadenosine + L-Methionine + Formate + CO (R03472, EC 4.1.99.17). Catalysed by phosphomethylpyrimidine synthase: thiC (PCO85_01440).
Step 7: 4-Amino-2-methyl-5-(phosphooxymethyl)pyrimidine => 4-Amino-5-hydroxymethyl-2-methylpyrimidine diphosphate. ATP + 4-Amino-2-methyl-5-(phosphooxymethyl)pyrimidine <=> ADP + 4-Amino-5-hydroxymethyl-2-methylpyrimidine diphosphate (R04509, EC 2.7.4.7). Catalysed by hydroxymethylpyrimidine/phosphomethylpyrimidine kinase: thiD (PCO85_16020).
Step 8: 4-Amino-5-hydroxymethyl-2-methylpyrimidine diphosphate + 2-(2-Carboxy-4-methylthiazol-5-yl)ethyl phosphate => Thiamin monophosphate. 4-Amino-5-hydroxymethyl-2-methylpyrimidine diphosphate + 2-(2-Carboxy-4-methylthiazol-5-yl)ethyl phosphate <=> Thiamin monophosphate + Diphosphate + CO2 (R10712, EC 2.5.1.3). Catalysed by thiamine-phosphate pyrophosphorylase: thiE (PCO85_01435).
Step 9: Thiamin monophosphate => Thiamin diphosphate. ATP + Thiamin monophosphate <=> ADP + Thiamin diphosphate (R00617, EC 2.7.4.16). Catalysed by thiamine-monophosphate kinase: thiL (PCO85_06410).

## Reaction sequence 6 (genes listed for only part of it)
Step 1: GTP => Formamidopyrimidine nucleoside triphosphate. GTP + H2O <=> Formamidopyrimidine nucleoside triphosphate (R00428, EC 3.5.4.16). Catalysed by GTP cyclohydrolase IA: folE (PCO85_08890); GTP cyclohydrolase IB: folE2 (PCO85_13985).
Step 2: Formamidopyrimidine nucleoside triphosphate => 2,5-Diaminopyrimidine nucleoside triphosphate. Formamidopyrimidine nucleoside triphosphate + H2O <=> 2,5-Diaminopyrimidine nucleoside triphosphate + Formate (R05046, EC 3.5.4.16). Catalysed by GTP cyclohydrolase IA: folE; GTP cyclohydrolase IB: folE2.
Step 3: 2,5-Diaminopyrimidine nucleoside triphosphate <=> 2,5-Diamino-6-(5'-triphosphoryl-3',4'-trihydroxy-2'-oxopentyl)-amino-4-oxopyrimidine (R05048, EC 3.5.4.16). Catalysed by GTP cyclohydrolase IA: folE; GTP cyclohydrolase IB: folE2.
Step 4: 2,5-Diamino-6-(5'-triphosphoryl-3',4'-trihydroxy-2'-oxopentyl)-amino-4-oxopyrimidine => 7,8-Dihydroneopterin 3'-triphosphate. 7,8-Dihydroneopterin 3'-triphosphate + H2O <=> 2,5-Diamino-6-(5'-triphosphoryl-3',4'-trihydroxy-2'-oxopentyl)-amino-4-oxopyrimidine (R04639, EC 3.5.4.16). Catalysed by GTP cyclohydrolase IA: folE; GTP cyclohydrolase IB: folE2.
Step 5: 7,8-Dihydroneopterin 3'-triphosphate => Dihydroneopterin phosphate. 7,8-Dihydroneopterin 3'-triphosphate + H2O <=> Dihydroneopterin phosphate + Diphosphate (R04638, EC 3.6.1.67). Catalysed by dihydroneopterin triphosphate diphosphatase: nudB (PCO85_09735).
Step 6: Dihydroneopterin phosphate => 7,8-Dihydroneopterin. Reaction R04621. No gene is listed for this step.
Step 7: 7,8-Dihydroneopterin => 6-(Hydroxymethyl)-7,8-dihydropterin. 7,8-Dihydroneopterin <=> Glycolaldehyde + 6-(Hydroxymethyl)-7,8-dihydropterin (R03504, EC 4.1.2.25). Catalysed by 7,8-dihydroneopterin aldolase/epimerase/oxygenase: folB (PCO85_18345).
Step 8: 6-(Hydroxymethyl)-7,8-dihydropterin => 6-Hydroxymethyl-7,8-dihydropterin diphosphate. ATP + 6-(Hydroxymethyl)-7,8-dihydropterin <=> AMP + 6-Hydroxymethyl-7,8-dihydropterin diphosphate (R03503, EC 2.7.6.3). Catalysed by 2-amino-4-hydroxy-6-hydroxymethyldihydropteridine diphosphokinase: folK (PCO85_16975).
Step 9: From the product of step 7: 6-(Hydroxymethyl)-7,8-dihydropterin => Dihydropteroate. 6-(Hydroxymethyl)-7,8-dihydropterin + 4-Aminobenzoate <=> Dihydropteroate + H2O (R03066, EC 2.5.1.15). Catalysed by dihydropteroate synthase: folP (PCO85_03350).
Step 10: From the product of step 8: 6-Hydroxymethyl-7,8-dihydropterin diphosphate => Dihydropteroate. 6-Hydroxymethyl-7,8-dihydropterin diphosphate + 4-Aminobenzoate <=> Diphosphate + Dihydropteroate (R03067, EC 2.5.1.15). Catalysed by dihydropteroate synthase: folP.
Step 11: Dihydropteroate => Dihydrofolate. ATP + Dihydropteroate + L-Glutamate <=> ADP + Orthophosphate + Dihydrofolate (R02237, EC 6.3.2.12, 6.3.2.17). Catalysed by dihydrofolate synthase / folylpolyglutamate synthase: folC (PCO85_15140).
Step 12: Dihydrofolate <=> Tetrahydrofolate. Tetrahydrofolate + NAD+ <=> Dihydrofolate + NADH + H+ (R00936, EC 1.5.1.3). Catalysed by dihydrofolate reductase: folA (PCO85_19615). Alternatively: Tetrahydrofolate + NADP+ <=> Dihydrofolate + NADPH + H+ (R00939, EC 1.5.1.3). Catalysed by dihydrofolate reductase: folA.

## Reaction sequence 7
Step 1: D-Erythrose 4-phosphate <=> 4-Phospho-D-erythronate. D-Erythrose 4-phosphate + NAD+ + H2O <=> 4-Phospho-D-erythronate + NADH + H+ (R01825, EC 1.2.1.72). Catalysed by D-erythrose 4-phosphate dehydrogenase: epd (PCO85_19865).
Step 2: 4-Phospho-D-erythronate <=> 2-Oxo-3-hydroxy-4-phosphobutanoate. 4-Phospho-D-erythronate + NAD+ <=> 2-Oxo-3-hydroxy-4-phosphobutanoate + NADH + H+ (R04210, EC 1.1.1.290). Catalysed by erythronate-4-phosphate dehydrogenase: pdxB (PCO85_15165).
Step 3: 2-Oxo-3-hydroxy-4-phosphobutanoate <=> O-Phospho-4-hydroxy-L-threonine. O-Phospho-4-hydroxy-L-threonine + 2-Oxoglutarate <=> 2-Oxo-3-hydroxy-4-phosphobutanoate + L-Glutamate (R05085, EC 2.6.1.52). Catalysed by phosphoserine aminotransferase: PCO85_00655, serC (PCO85_09195).
Step 4: O-Phospho-4-hydroxy-L-threonine => 2-Amino-3-oxo-4-phosphonooxybutyrate. O-Phospho-4-hydroxy-L-threonine + NAD+ <=> 2-Amino-3-oxo-4-phosphonooxybutyrate + NADH + H+ (R05681, EC 1.1.1.262). Catalysed by 4-hydroxythreonine-4-phosphate dehydrogenase: pdxA (PCO85_19590).
Step 5: 2-Amino-3-oxo-4-phosphonooxybutyrate => 3-Amino-2-oxopropyl phosphate. 2-Amino-3-oxo-4-phosphonooxybutyrate <=> 3-Amino-2-oxopropyl phosphate + CO2 (R07406, EC 1.1.1.262). Catalysed by 4-hydroxythreonine-4-phosphate dehydrogenase: pdxA.
Step 6: 3-Amino-2-oxopropyl phosphate => Pyridoxine phosphate. 3-Amino-2-oxopropyl phosphate + 1-Deoxy-D-xylulose 5-phosphate <=> Pyridoxine phosphate + Orthophosphate + 2 H2O (R05838, EC 2.6.99.2). Catalysed by pyridoxine 5-phosphate synthase: pdxJ (PCO85_16700).
Step 7: Pyridoxine phosphate => Pyridoxal phosphate. Pyridoxine phosphate + Oxygen <=> Hydrogen peroxide + Pyridoxal phosphate (R00278, EC 1.4.3.5). Catalysed by pyridoxamine 5'-phosphate oxidase: pdxH (PCO85_12230).

## Reaction sequence 8
Step 1: L-Glutamine => Carbamoyl phosphate. 2 ATP + L-Glutamine + HCO3- + H2O <=> 2 ADP + Orthophosphate + L-Glutamate + Carbamoyl phosphate (R00575, EC 6.3.5.5). Catalysed by carbamoyl-phosphate synthase large subunit: carB (PCO85_19635); carbamoyl-phosphate synthase small subunit: carA (PCO85_19640).
Step 2: Carbamoyl phosphate => N-Carbamoyl-L-aspartate. Carbamoyl phosphate + L-Aspartate <=> Orthophosphate + N-Carbamoyl-L-aspartate (R01397, EC 2.1.3.2). Catalysed by aspartate carbamoyltransferase catalytic subunit: pyrB (PCO85_20365); aspartate carbamoyltransferase regulatory subunit: pyrI (PCO85_20370).
Step 3: N-Carbamoyl-L-aspartate => (S)-Dihydroorotate. (S)-Dihydroorotate + H2O <=> N-Carbamoyl-L-aspartate (R01993, EC 3.5.2.3). Catalysed by dihydroorotase: PCO85_11560, pyrC (PCO85_12750).
Step 4: (S)-Dihydroorotate => Orotate. (S)-Dihydroorotate + Quinone <=> Orotate + Hydroquinone (R01868, EC 1.3.5.2). Catalysed by dihydroorotate dehydrogenase: pyrD (PCO85_12470).
Step 5: Orotate + 5-Phospho-alpha-D-ribose 1-diphosphate => Orotidine 5'-phosphate. Orotidine 5'-phosphate + Diphosphate <=> Orotate + 5-Phospho-alpha-D-ribose 1-diphosphate (R01870, EC 2.4.2.10). Catalysed by orotate phosphoribosyltransferase: pyrE (PCO85_00520).
Step 6: Orotidine 5'-phosphate => UMP. Orotidine 5'-phosphate <=> UMP + CO2 (R00965, EC 4.1.1.23). Catalysed by orotidine-5'-phosphate decarboxylase: pyrF (PCO85_12185).

## Reaction sequence 9
Step 1: UMP <=> UDP. ATP + UMP <=> ADP + UDP (R00158, EC 2.7.4.22). Catalysed by uridylate kinase: pyrH (PCO85_06010).
Step 2: UDP <=> UTP. ATP + UDP <=> ADP + UTP (R00156, EC 2.7.4.6). Catalysed by nucleoside-diphosphate kinase: ndk (PCO85_16485).
Step 3: UTP => CTP. ATP + UTP + Ammonia <=> ADP + Orthophosphate + CTP (R00571, EC 6.3.4.2). Catalysed by CTP synthase: pyrG (PCO85_18225). Alternatively: ATP + UTP + L-Glutamine + H2O <=> ADP + Orthophosphate + CTP + L-Glutamate (R00573, EC 6.3.4.2). Catalysed by CTP synthase: pyrG.
Step 4: CTP <=> CDP. ATP + CDP <=> ADP + CTP (R00570, EC 2.7.4.6). Catalysed by nucleoside-diphosphate kinase: ndk.

## Reaction sequence 10
Step 1: L-Aspartate => Iminoaspartate. L-Aspartate + Oxygen <=> Iminoaspartate + Hydrogen peroxide (R00481, EC 1.4.3.16). Catalysed by L-aspartate oxidase: nadB (PCO85_16750).
Step 2: Iminoaspartate => Quinolinate. Quinolinate + 2 H2O + Orthophosphate <=> Iminoaspartate + Glycerone phosphate (R04292, EC 2.5.1.72). Catalysed by quinolinate synthase: nadA (PCO85_07445).
Step 3: Quinolinate => Nicotinate D-ribonucleotide. Nicotinate D-ribonucleotide + Diphosphate + CO2 <=> Quinolinate + 5-Phospho-alpha-D-ribose 1-diphosphate (R03348, EC 2.4.2.19). Catalysed by nicotinate-nucleotide pyrophosphorylase (carboxylating): nadC (PCO85_19295).
Step 4: Nicotinate D-ribonucleotide => Deamino-NAD+. ATP + Nicotinate D-ribonucleotide <=> Diphosphate + Deamino-NAD+ (R03005, EC 2.7.7.18). Catalysed by nicotinate-nucleotide adenylyltransferase: nadD (PCO85_07085).
Step 5: Deamino-NAD+ => NAD+. ATP + Deamino-NAD+ + Ammonia <=> AMP + Diphosphate + NAD+ (R00189, EC 6.3.1.5). Catalysed by NAD+ synthase: nadE (PCO85_10310).

## Reaction sequence 11
Step 1: L-Valine <=> 3-Methyl-2-oxobutanoic acid. L-Valine + 2-Oxoglutarate <=> 3-Methyl-2-oxobutanoic acid + L-Glutamate (R01214, EC 2.6.1.42). Catalysed by branched-chain amino acid aminotransferase: PCO85_19085, PCO85_21730.
Step 2: 3-Methyl-2-oxobutanoic acid => 2-Dehydropantoate. 5,10-Methylenetetrahydrofolate + 3-Methyl-2-oxobutanoic acid + H2O <=> Tetrahydrofolate + 2-Dehydropantoate (R01226, EC 2.1.2.11). Catalysed by 3-methyl-2-oxobutanoate hydroxymethyltransferase: panB (PCO85_16980).
Step 3: 2-Dehydropantoate => (R)-Pantoate. (R)-Pantoate + NADP+ <=> 2-Dehydropantoate + NADPH + H+ (R02472, EC 1.1.1.169). Catalysed by 2-dehydropantoate 2-reductase: panE (PCO85_06440).
Step 4: New starting compound: L-Aspartate => beta-Alanine. L-Aspartate <=> beta-Alanine + CO2 (R00489, EC 4.1.1.11). Catalysed by aspartate 1-decarboxylase: panD (PCO85_16990).

The pathway described above: Biosynthesis of cofactors - Prodigiosinella aquatilis
KEGG pathway prod01240
Class: Pathway map
